Mada85 (Talon-Jost/SynCom): benzoate biosynthesis II (CoA-independent, non-beta-oxidative)
Organism: an organism or community that the file does not name
7 reactions and 8 genes.

1. L-phenylalanine ammonia-lyase (trans-cinnamate-forming), EC 4.3.1.23, 4.3.1.25
   L-Phenylalanine → NH3 + (E)-Cinnamate  (cytosol)
   Genes: gnl_DSMZ_unitig_0_quiver_consensus_610911_612419

2. 4-hydroxybenzaldehyde:NAD+ oxidoreductase, EC 1.2.1.28
   H2O + NAD + p-Hydroxybenzaldehyde ⇌ 2 H+ + NADH + 4-Hydroxybenzoate  (cytosol)
   Genes: gnl_DSMZ_unitig_0_quiver_consensus_1029169_1030584 or gnl_DSMZ_unitig_0_quiver_consensus_1041506_1042924 or gnl_DSMZ_unitig_0_quiver_consensus_2522823_2521333 or gnl_DSMZ_unitig_0_quiver_consensus_2972428_2973930 or gnl_DSMZ_unitig_0_quiver_consensus_3159363_3157924

3. Benzaldehyde:NAD+ oxidoreductase, EC 1.2.1.29
   H2O + NAD + Benzaldehyde ⇌ 2 H+ + NADH + Benzoate  (cytosol)
   Genes: gnl_DSMZ_unitig_0_quiver_consensus_1029145_1030572 or gnl_DSMZ_unitig_0_quiver_consensus_1041506_1042924 or gnl_DSMZ_unitig_0_quiver_consensus_1611197_1609722 or gnl_DSMZ_unitig_0_quiver_consensus_2522823_2521333 or gnl_DSMZ_unitig_0_quiver_consensus_2972428_2973930 or gnl_DSMZ_unitig_0_quiver_consensus_3159363_3157924

4. p-Methylbenzaldehyde:NADP+ oxidoreductase, EC 1.2.1.28
   H2O + NADP + p-Tolualdehyde ⇌ 2 H+ + NADPH + Toluate  (cytosol)
   Genes: gnl_DSMZ_unitig_0_quiver_consensus_1029169_1030584 or gnl_DSMZ_unitig_0_quiver_consensus_1041506_1042924 or gnl_DSMZ_unitig_0_quiver_consensus_2522823_2521333 or gnl_DSMZ_unitig_0_quiver_consensus_2972428_2973930

5. rxn03934, EC 1.2.1.28
   H2O + NADP + o-Tolualdehyde ⇌ 2 H+ + NADPH + o-Toluate  (cytosol)
   Genes: gnl_DSMZ_unitig_0_quiver_consensus_1029169_1030584 or gnl_DSMZ_unitig_0_quiver_consensus_1041506_1042924 or gnl_DSMZ_unitig_0_quiver_consensus_2522823_2521333 or gnl_DSMZ_unitig_0_quiver_consensus_2972428_2973930

6. rxn03935, EC 1.2.1.28
   H2O + NADP + m-Tolualdehyde ⇌ 2 H+ + NADPH + m-toluate  (cytosol)
   Genes: gnl_DSMZ_unitig_0_quiver_consensus_1029169_1030584 or gnl_DSMZ_unitig_0_quiver_consensus_1041506_1042924 or gnl_DSMZ_unitig_0_quiver_consensus_2522823_2521333 or gnl_DSMZ_unitig_0_quiver_consensus_2972428_2973930

7. 3-hydroxybenzaldehyde:NAD+ oxidoreductase, EC 1.2.1.28
   H2O + NAD + 3-Hydroxybenzaldehyde ⇌ 2 H+ + NADH + 3-Hydroxybenzoate  (cytosol)
   Genes: gnl_DSMZ_unitig_0_quiver_consensus_1029169_1030584 or gnl_DSMZ_unitig_0_quiver_consensus_1041506_1042924 or gnl_DSMZ_unitig_0_quiver_consensus_2522823_2521333 or gnl_DSMZ_unitig_0_quiver_consensus_2972428_2973930 or gnl_DSMZ_unitig_0_quiver_consensus_3159363_3157924